One subsystem of 378_genome (pavan-kumar-s/community_modelling), a genome-scale metabolic model of an organism or community that the file does not name: 7 reactions and 6 genes.

- H+ + meso-2,6-Diaminopimelate → CO2 + L-Lysine in the cytosol. meso-2,6-diaminoheptanedioate carboxy-lyase (L-lysine-forming) (EC 4.1.1.20), encoded by NODE_1_2142033_2143121.
- ATP + L-Aspartate ⇌ ADP + 4-Phospho-L-aspartate in the cytosol. ATP:L-aspartate 4-phosphotransferase (EC 2.7.2.4), encoded by NODE_4_103806_101386.
- Phosphate + NADP + L-Aspartate4-semialdehyde ⇌ H+ + NADPH + 4-Phospho-L-aspartate in the cytosol. L-Aspartate-4-semialdehyde:NADP+ oxidoreductase (phosphorylating) (EC 1.2.1.11), encoded by NODE_3_906404_907393.
- Pyruvate + L-Aspartate4-semialdehyde → H+ + H2O + (2S,4S)-4-Hydroxy-2,3,4,5-tetrahydrodipicolinate in the cytosol. L-Aspartate-4-semialdehyde hydro-lyase (adding pyruvate and cyclizing) (EC 4.3.3.7, 4.2.1.52), encoded by NODE_1_595078_595953.
- H+ + NADH + (2S,4S)-4-Hydroxy-2,3,4,5-tetrahydrodipicolinate → H2O + NAD + tetrahydrodipicolinate in the cytosol. 2,3,4,5-Tetrahydrodipicolinate:NAD+ oxidoreductase (EC 1.17.1.8, 1.3.1.26), encoded by NODE_2_556056_556763.
- H+ + NADPH + (2S,4S)-4-Hydroxy-2,3,4,5-tetrahydrodipicolinate → H2O + NADP + tetrahydrodipicolinate in the cytosol. 2,3,4,5-Tetrahydrodipicolinate:NADP+ oxidoreductase (EC 1.17.1.8, 1.3.1.26), encoded by NODE_2_556056_556763.
- H2O + NADP + meso-2,6-Diaminopimelate ⇌ H+ + NADPH + NH3 + L-2-Amino-6-oxopimelate in the cytosol. meso-2,6-diaminoheptanedioate:NADP+ oxidoreductase (deaminating) (EC 1.4.1.16), encoded by NODE_3_498828_497935.

Subsystem: L-lysine biosynthesis III